Generated by homology with MetaCyc database (JunGeng/Microbiota-D3): folate transformations II
Organism: Streptococcus gordonii str. Challis substr. CH1
6 reactions and 7 genes.

- L-serine + H4PteGlun ⇌ glycine + (-)CH2H4folate + H2O in the system. serine hydroxymethyltransferase;5,10-methylenetetrahydrofolate:glycine hydroxymethyltransferase (EC 2.1.2.1), encoded by WP_012000557.1.
- (-)CH2H4folate + NADH + H+ → 5-METHYL-THF-GLU-N + NAD+ in the system. 5,10-methylenetetrahydrofolate reductase;methylene tetrahydrofolate reductase (EC 1.5.1.20), encoded by WP_011999839.1.
- dUMP + (-)CH2H4folate → DIHYDROFOLATE-GLU-N + dTMP in the system. dTMP synthase;thymidylate synthase;5,10-methylenetetrahydrofolate:dUMP C-methyltransferase (EC 2.1.1.45), encoded by WP_012000551.1.
- (-)CH2H4folate + NADP+ ⇌ 5-10-METHENYL-THF-GLU-N + NADPH in the system. NADP-dependent methylene tetrahydrofolate dehydrogenase;NADP+-dependent methylenetetrahydrofolate dehydrogenase;NADP-dependent methylenetetrahydrofolate dehydrogenase;5,10-methylenetetrahydrofolate:NADP+ oxidoreductase (EC 1.5.1.5), encoded by WP_012000162.1.
- 5-10-METHENYL-THF-GLU-N + H2O ⇌ FORMYL-THF-GLU-N + H+ in the system. methenyl tetrahydrofolate cyclohydrolase;methenyltetrahydrofolate cyclohydrolase;5,10-methenyltetrahydrofolate 5-hydrolase (decyclizing);5,10-methenyl-tetrahydropteroyl-[gamma-Glu] 5-hydrolase (decyclizing) (EC 3.5.4.9), encoded by WP_012000162.1 or WP_012130841.1.
- ATP + formate + H4PteGlun ⇌ ADP + FORMYL-THF-GLU-N + phosphate in the system. formate--tetrahydrofolate ligase;formate:tetrahydrofolate ligase;formyltetrahydrofolate synthetase;formate:tetrahydropteroylpolyglutamate ligase;formate-tetrahydrofolate ligase (EC 6.3.4.3), encoded by WP_012000611.1 or WP_012130842.1.

Genes: WP_012000557.1, WP_012000611.1, WP_012130842.1, WP_011999839.1, WP_012000551.1, WP_012000162.1, WP_012130841.1